AGORA 1.03 Lactobacillus rhamnosus GG, ATCC 53103: Ubiquinone and other terpenoid-quinone biosynthesis
Organism: Lactobacillus rhamnosus GG, ATCC 53103
12 reactions and 4 genes.

reaction | equation | compartment | EC | gene rule | PMID
S-adenosylmethione:2-demthylmenaquinone methyltransferase (menaquinone 8) | 2-Demethylmenaquinone 8 + S-Adenosyl-L-methionine <-> S-Adenosyl-L-homocysteine + H+ + Menaquinone 8 | cytosol | - | 568703.33.peg.531 | -
2-heptaprenyl-1,4-naphthoquinone methyltransferase (EC 2.1.1.163) | S-Adenosyl-L-methionine + Demethylphylloquinone <-> S-Adenosyl-L-homocysteine + H+ + phylloquinone | cytosol | - | 568703.33.peg.531 | -
Chorismate pyruvate lyase | chorismate -> 4-hydroxybenzoate + pyruvate | cytosol | 4.1.3.40 | - | -
Hydroxybenzoate octaprenyltransferase | 4-hydroxybenzoate + all-trans-Octaprenyl diphosphate -> 3-Octaprenyl-4-hydroxybenzoate + Diphosphate | cytosol | 2.5.1.39 | - | -
Octaprenyl-hydroxybenzoate decarboxylase | 3-Octaprenyl-4-hydroxybenzoate + H+ -> 2-Octaprenylphenol + CO2 | cytosol | 4.1.1.98 | 568703.33.peg.2675 or 568703.33.peg.2674 | -
2-Octaprenylphenol hydroxylase (anaerobic) | 2-Octaprenylphenol + 2 ATP + 3 H2O + NAD+ -> 2-Octaprenyl-6-hydroxyphenol + 2 ADP + 3 H+ + NADH + 2 phosphate | cytosol | - | - | -
2-octaprenyl-6-hydroxyphenol methylase | 2-Octaprenyl-6-hydroxyphenol + S-Adenosyl-L-methionine -> 2-Octaprenyl-6-methoxyphenol + S-Adenosyl-L-homocysteine + H+ | cytosol | 2.1.1.222 | - | -
2-octaprenyl-6-methoxyphenol hydroxylase (anaerobic) | 2-Octaprenyl-6-methoxyphenol + 2 ATP + 3 H2O + NAD+ -> 2-Octaprenyl-6-methoxy-1,4-benzoquinol + 2 ADP + 3 H+ + NADH + 2 phosphate | cytosol | - | - | -
2-Octaprenyl-6-methoxy-benzoquinol methylase | 2-Octaprenyl-6-methoxy-1,4-benzoquinol + S-Adenosyl-L-methionine -> 2-Octaprenyl-3-methyl-6-methoxy- 1,4-benzoquinol + S-Adenosyl-L-homocysteine + H+ | cytosol | 2.1.1.201 | - | -
2-Octaprenyl-3-methyl-6-methoxy-1,4-benzoquinol hydroxylase (anaerobic) | 2-Octaprenyl-3-methyl-6-methoxy- 1,4-benzoquinol + 2 ATP + 3 H2O + NAD+ -> 2-Octaprenyl-3-methyl-5-hydroxy-6-methoxy-1,4-benzoquinol + 2 ADP + 3 H+ + NADH + 2 phosphate | cytosol | - | - | -
3-Dimethylubiquinonol 3-methyltransferase | 2-Octaprenyl-3-methyl-5-hydroxy-6-methoxy-1,4-benzoquinol + S-Adenosyl-L-methionine -> S-Adenosyl-L-homocysteine + H+ + Ubiquinol-8 | cytosol | 2.1.1.64 | - | -
O-succinylbenzoate-CoA synthase | 2-Succinyl-6-hydroxy-2,4-cyclohexadiene-1-carboxylate -> H2O + o-Succinylbenzoate | cytosol | 4.2.1.113 | 568703.33.peg.434 | -

Genes: 568703.33.peg.531, 568703.33.peg.2675, 568703.33.peg.2674, 568703.33.peg.434